Nucleotide salvage pathway in Streptococcus pneumoniae 2070531
Subsystem of AGORA2 Streptococcus pneumoniae 2070531, a genome-scale metabolic model of Streptococcus pneumoniae 2070531, version 2.01. It holds 4 reactions and 4 genes.

reaction | equation | compartment | EC | gene rule | PMID
Adenine Phosphoribosyltransferase | Adenine + 5-Phospho-alpha-D-ribose 1-diphosphate -> AMP + Diphosphate | cytosol | 2.4.2.7, 2.4.2.8 | AMCSP14_RS07935 | -
Guanine Phosphoribosyltransferase | Guanine + 5-Phospho-alpha-D-ribose 1-diphosphate -> GMP + Diphosphate | cytosol | 2.4.2.22, 2.4.2.7, 2.4.2.8 | AMCSP14_RS13805 | -
Hypoxanthine Phosphoribosyltransferase (Hypoxanthine) | Hypoxanthine + 5-Phospho-alpha-D-ribose 1-diphosphate -> IMP + Diphosphate | cytosol | 2.4.2.8 | AMCSP14_RS13805 | -
uracil phosphoribosyltransferase | 5-Phospho-alpha-D-ribose 1-diphosphate + uracil -> Diphosphate + UMP | cytosol | 2.4.2.9 | AMCSP14_RS08975 and (AMCSP14_RS06665 or AMCSP14_RS08975) | -